Histidine metabolism in [Bacillus thuringiensis] serovar konkukian str. 97-27
Subsystem of KBase model GCF_000008505.1, a genome-scale metabolic model of [Bacillus thuringiensis] serovar konkukian str. 97-27. It holds 15 reactions and 17 genes.
The model file names no subsystems; reactions are grouped by the subsystem or pathway that their identifiers have in BiGG, VMH, KEGG or MetaCyc, so a group may be only a fragment of its pathway.

- 2-Oxoglutarate + L-histidinol-phosphate ⇌ L-Glutamate + imidazole acetol-phosphate in the cytosol. 5-Amino-2-oxopentanoate:2-oxoglutarate aminotransferase (EC 2.6.1.9), encoded by BT9727_1400 and BT9727_2696. KEGG R03243.
- L-Glutamate + Formamide → H2O + N-Formimino-L-glutamate in the cytosol. N-Formimino-L-glutamate formiminohydrolase (EC 3.5.3.8), encoded by BT9727_3402. KEGG R02285.
- ATP + PRPP → PPi + H+ + Phosphoribosyl-ATP in the cytosol. 1-(5-phospho-D-ribosyl)-ATP:diphosphate phospho-alpha-D-ribosyl-transferase (EC 2.4.2.17), encoded by BT9727_1289 or BT9727_1288. KEGG R01071.
- H2O + Phosphoribosyl-ATP → PPi + 2 H+ + Phosphoribosyl-AMP in the cytosol. Phosphoribosyl-ATP pyrophosphohydrolase (EC 3.6.1.31), encoded by BT9727_1296 and BT9727_1295. KEGG R04035.
- H2O + Phosphoribosyl-AMP ⇌ phosphoribosylformiminoaicar-phosphate in the cytosol. 1-(5-phospho-D-ribosyl)-AMP 1,6-hydrolase (EC 3.5.4.19), encoded by BT9727_1296 and BT9727_1295. KEGG R04037.
- H+ + phosphoribosylformiminoaicar-phosphate ⇌ phosphoribulosylformimino-AICAR-phosphate in the cytosol. N-(5'-Phospho-D-ribosylformimino)-5-amino-1- (5''-phospho-D-ribosyl)-4-imidazolecarboxamide ketol-isomerase (EC 5.3.1.16), encoded by BT9727_1293. KEGG R04640.
- L-Glutamine + phosphoribulosylformimino-AICAR-phosphate → L-Glutamate + 2 H+ + D-erythro-imidazol-glycerol-phosphate + AICAR in the cytosol. Imidazole-glycerol-3-phosphate synthase (EC 2.4.2.-, 4.1.3.-, 4.3.2.10), encoded by BT9727_1292 and BT9727_1294. KEGG R04558.
- D-erythro-imidazol-glycerol-phosphate → H2O + imidazole acetol-phosphate in the cytosol. D-erythro-1-(Imidazol-4-yl)glycerol 3-phosphate hydro-lyase (EC 4.2.1.19), encoded by BT9727_1291. KEGG R03457.
- H2O + H+ + 4-Imidazolone-5-propanoate → N-Formimino-L-glutamate in the cytosol. 4-imidazolone-5-propanoate amidohydrolase (EC 3.5.2.7), encoded by BT9727_3403. KEGG R02288.
- H2O + NAD + Imidazole acetaldehyde → NADH + 2 H+ + 4-Imidazoleacetate in the cytosol. Imidazole acetaldehyde:NAD+ oxidoreductase (EC 1.2.1.3), encoded by BT9727_1176 and BT9727_3313. KEGG R04065.
- H+ + 4-Imidazolone-5-propanoate ⇌ H2O + Urocanate in the cytosol. 4,5-Dihydro-4-oxo-5-imidazolepropanoate hydro-lyase (EC 4.2.1.49), encoded by BT9727_3404. KEGG R02914.
- H2O + L-histidinol-phosphate → Phosphate + L-Histidinol in the cytosol. L-Histidinol-phosphate phosphohydrolase (EC 3.1.3.15), no gene assigned. KEGG R03013.
- NAD + L-Histidinol ⇌ NADH + H+ + L-Histidinal in the cytosol. L-Histidinol:NAD+ oxidoreductase (EC 1.1.1.23), encoded by BT9727_1290. KEGG R03012.
- H2O + NAD + L-Histidinal → NADH + 2 H+ + L-Histidine in the cytosol. L-Histidinal:NAD+ oxidoreductase (EC 1.1.1.23), encoded by BT9727_1290. KEGG R01163.
- L-Histidine → NH3 + Urocanate in the cytosol. L-histidine ammonia-lyase (urocanate-forming) (EC 4.3.1.3), encoded by BT9727_3405. KEGG R01168.

Genes: BT9727_1400, BT9727_2696, BT9727_3405, BT9727_1289, BT9727_1288, BT9727_1290, BT9727_1296, BT9727_1295, BT9727_1293, BT9727_3403, BT9727_1292, BT9727_1294, BT9727_1176, BT9727_3313, BT9727_3402, BT9727_3404, BT9727_1291